Transport in Bifidobacterium pseudocatenulatum
Subsystem of 28026.1097 (emmamglass/ProbioticsAndWomensHealth), a genome-scale metabolic model of Bifidobacterium pseudocatenulatum. It holds 40 reactions.
The model file names no subsystems; reactions are grouped by the subsystem or pathway that their identifiers have in BiGG, VMH, KEGG or MetaCyc, so a group may be only a fragment of its pathway.

reaction | equation | compartment | EC | gene rule | PMID
Riboflavin permease | Riboflavin [extracellular] ⇌ Riboflavin [cytosol] | several | - | - | -
JM_Cre_733 | Oxaloacetate [extracellular] + H+ [extracellular] + Citrate [extracellular] ⇌ Oxaloacetate [cytosol] + H+ [cytosol] + Citrate [cytosol] | several | - | - | -
Pyridoxine active transporter | Pyridoxol [extracellular] + H2O [cytosol] + ATP [cytosol] → ADP [cytosol] + Phosphate [cytosol] + H+ [cytosol] + Pyridoxol [cytosol] | several | - | - | -
Biotin ABC transporter | H2O [extracellular] + BIOT [extracellular] + ATP [cytosol] → ADP [cytosol] + Phosphate [cytosol] + H+ [cytosol] + BIOT [cytosol] | several | - | - | -
transport of so42- [extraorganism-cytosol](secondary symport) | Sulfate [extracellular] + H+ [extracellular] ⇌ Sulfate [cytosol] + H+ [cytosol] | several | - | - | -
sulfate transport via sodium symport | Sulfate [extracellular] + 2 Na+ [extracellular] ⇌ Sulfate [cytosol] + 2 Na+ [cytosol] | several | - | - | -
Cotransport of L-methionine and H+ | 2 L-Methionine [extracellular] + 2 H+ [extracellular] ⇌ 2 L-Methionine [cytosol] + 2 H+ [cytosol] | several | - | - | -
ATP phosphohydrolase (polar-amino-acid-importing) | L-Tyrosine [extracellular] + H2O [extracellular] + ATP [cytosol] → ADP [cytosol] + Phosphate [cytosol] + H+ [cytosol] + L-Tyrosine [cytosol] | several | 3.6.3.21 | - | -
TRANS-RXN-227.cm | Citrulline [extracellular] ⇌ Citrulline [cytosol] | several | - | - | -
Cotransport of L-phenylalanine and H+ | 2 L-Phenylalanine [extracellular] + 2 H+ [extracellular] ⇌ 2 L-Phenylalanine [cytosol] + 2 H+ [cytosol] | several | - | - | -
Cotransport of L-cysteine and H+ | 2 H+ [extracellular] + 2 L-Cysteine [extracellular] ⇌ 2 H+ [cytosol] + 2 L-Cysteine [cytosol] | several | - | - | -
Fructose transport via PEP:Pyr PTS (f6p generating) (periplasm) | D-Fructose [extracellular] + Phosphoenolpyruvate [cytosol] → Pyruvate [cytosol] + D-fructose-6-phosphate [cytosol] | several | - | - | -
Light_rxn_2 | 3 ADP [cytosol] + 3 Phosphate [extracellular] + 14 H+ [extracellular] ⇌ 3 H2O [cytosol] + 3 ATP [cytosol] + 11 H+ [cytosol] | several | - | - | -
Folate Transport (Plasma Membrane) | Folate [extracellular] ⇌ Folate [cytosol] | several | - | - | -
Rxnbwi-115367.Ce | Co2+ [extracellular] + H2O [extracellular] + ATP [cytosol] ⇌ ADP [cytosol] + Phosphate [cytosol] + H+ [cytosol] + Co2+ [cytosol] | several | - | - | -
Chloride/Proton Antiport | 2 Cl- [extracellular] + H+ [extracellular] ⇌ H+ [cytosol] + 2 Cl- [cytosol] | several | - | - | -
calcium efflux  via ABC system | H2O [extracellular] + ATP [cytosol] + Ca2+ [extracellular] ⇌ Ca2+ [cytosol] + ADP [cytosol] + Phosphate [cytosol] + H+ [cytosol] | several | 3.6.3.-, 3.6.3.8, 7.2.2.h | - | -
Nonpolar-Amino-Acid-Transporting Atpase | L-Proline [extracellular] + H2O [extracellular] + ATP [cytosol] → ADP [cytosol] + Phosphate [cytosol] + H+ [cytosol] + L-Proline [cytosol] | several | 3.6.3.22 | - | -
- | L-Glutamate [extracellular] + L-Proline [extracellular] ⇌ L-Glutamate [cytosol] + L-Proline [cytosol] | several | - | - | -
Nonpolar-Amino-Acid-Transporting Atpase | H2O [extracellular] + ATP [cytosol] + L-Tryptophan [extracellular] → ADP [cytosol] + Phosphate [cytosol] + L-Tryptophan [cytosol] + H+ [cytosol] | several | 3.6.3.22 | - | -
inosine transport via diffusion (extracellular to periplasm) | Inosine [extracellular] ⇌ Inosine [cytosol] | several | - | - | -
deoxyadenosine transport via diffusion (extracellular to periplasm) | Deoxyadenosine [extracellular] ⇌ Deoxyadenosine [cytosol] | several | - | - | -
Nicotinamide Transport | Nicotinamide [extracellular] ⇌ Nicotinamide [cytosol] | several | - | - | -
cytidine transport via diffusion (extracellular to periplasm) | Cytidine [extracellular] ⇌ Cytidine [cytosol] | several | - | - | -
Cotransport of L-histidine and H+ | 2 H+ [extracellular] + 2 L-Histidine [extracellular] ⇌ 2 H+ [cytosol] + 2 L-Histidine [cytosol] | several | - | - | -
Nonpolar-Amino-Acid-Transporting Atpase | L-Valine [extracellular] + H2O [extracellular] + ATP [cytosol] → ADP [cytosol] + Phosphate [cytosol] + H+ [cytosol] + L-Valine [cytosol] | several | 3.6.3.22 | - | -
L-asparagine transport via ABC system (periplasm) | H2O [extracellular] + ATP [cytosol] + L-Asparagine [extracellular] → ADP [cytosol] + Phosphate [cytosol] + H+ [cytosol] + L-Asparagine [cytosol] | several | 3.6.3.21 | - | -
thiamine transport via ABC system (periplasm) | Thiamin [extracellular] + H2O [extracellular] + ATP [cytosol] → ADP [cytosol] + Phosphate [cytosol] + H+ [cytosol] + Thiamin [cytosol] | several | 7.6.2.p | - | -
Abc-Type Manganese Permease Complex | Mn2+ [extracellular] + H2O [extracellular] + ATP [cytosol] ⇌ Mn2+ [cytosol] + ADP [cytosol] + Phosphate [cytosol] + H+ [cytosol] | several | 3.6.3.35, 3.A.1.15.-, 7.2.2.c | - | -
Mg2+-Importing Atpase | H2O [extracellular] + ATP [cytosol] + Mg [extracellular] → ADP [cytosol] + Phosphate [cytosol] + H+ [cytosol] + Mg [cytosol] | several | 3.6.3.2, 7.2.2.m | - | -
Light_rxn_1 | 2 NADPH [cytosol] + O2 [cytosol] + 14 H+ [cytosol] → 2 H2O [extracellular] + 2 NADP [cytosol] + 12 H+ [extracellular] | several | - | - | -
Cotransport of L-leucine and H+ | 2 H+ [extracellular] + 2 L-Leucine [extracellular] ⇌ 2 H+ [cytosol] + 2 L-Leucine [cytosol] | several | - | - | -
L-Lysine Transport Out Via Proton Antiport Reversible | L-Lysine [extracellular] + H+ [extracellular] ⇌ L-Lysine [cytosol] + H+ [cytosol] | several | - | - | -
Cotransport of L-glycine and H+ | 2 Glycine [extracellular] + 2 H+ [extracellular] ⇌ 2 Glycine [cytosol] + 2 H+ [cytosol] | several | - | - | -
Trans-Rxnbwi-115637.Ce.Maizeexp.Thr_Thr | H+ [extracellular] + L-Threonine [extracellular] ⇌ H+ [cytosol] + L-Threonine [cytosol] | several | - | - | -
Cotransport of L-serine and H+ | 2 L-Serine [extracellular] + 2 H+ [extracellular] ⇌ 2 L-Serine [cytosol] + 2 H+ [cytosol] | several | - | - | -
Trans-Rxnbwi-115637.Ce.Maizeexp.Ile_Ile | H+ [extracellular] + L-Isoleucine [extracellular] ⇌ H+ [cytosol] + L-Isoleucine [cytosol] | several | - | - | -
Cotransport of L-alanine and H+ | 2 L-Alanine [extracellular] + 2 H+ [extracellular] ⇌ 2 L-Alanine [cytosol] + 2 H+ [cytosol] | several | - | - | -
sodium independent glutamine/arginine exchange | L-Arginine [extracellular] + L-Glutamine [extracellular] ⇌ L-Arginine [cytosol] + L-Glutamine [cytosol] | several | - | - | -
D-Glucose Transport Via Pep:Pyr Pts | D-Glucose [extracellular] + Phosphoenolpyruvate [cytosol] → Pyruvate [cytosol] + D-glucose-6-phosphate [cytosol] | several | - | - | -